O-glycan degradation in Escherichia coli MP021561 2
Subsystem of AGORA2 Escherichia coli MP021561 2, a genome-scale metabolic model of Escherichia coli MP021561 2, version 2.01. It holds 5 reactions and 3 genes.

- CMP-N-acetyl-beta-neuraminate(2-) + ganglioside GM1 <-> CMP + GD1b + proton in the cytosol. GD1b synthase, encoded by ECMP0215612_RS04510 or WP_001752197.1.
- N-Acetyl-D-galactosaminyl-1,4-beta-N-acetylneuraminyl-2,3-alpha-D- galactosyl-1,4-beta-D-glucosylceramide + CMP-N-acetyl-beta-neuraminate(2-) <-> CMP + GD2 + proton in the cytosol. GD2 synthase, encoded by ECMP0215612_RS04510 or WP_001752197.1.
- CMP-N-acetyl-beta-neuraminate(2-) + GT1a <-> CMP + GQ1 + proton in the cytosol. GQ1 synthase, encoded by ECMP0215612_RS04510 or WP_001752197.1.
- CMP-N-acetyl-beta-neuraminate(2-) + N-acetylneuraminosyl-D-galactosyl-N-acetyl-D-galactosaminyl-(N-acetylneuraminosyl)-D-galactosyl-D-glucosylceramide dianion <-> CMP + GT1b + proton in the cytosol. GT1b synthase, encoded by ECMP0215612_RS04510 or WP_001752197.1.
- GT1b + Water -> N-acetylneuraminate + GD1b in the cytosol. Sialidase, Cytosol (Neu2), encoded by WP_001752806.1.

Genes: ECMP0215612_RS04510, WP_001752197.1, WP_001752806.1